Valine, leucine and isoleucine degradation in Klebsiella pneumoniae subsp. pneumoniae (strain ATCC 700721 / MGH 78578)
Subsystem of Path2Models BMID000000140525, a genome-scale metabolic model of Klebsiella pneumoniae subsp. pneumoniae (strain ATCC 700721 / MGH 78578). It holds 21 reactions and 22 genes.
The model assigns no subsystems; reactions are grouped by the KEGG pathway of their KEGG reaction, so a group may be only a fragment of its pathway. Arrows are two-way because the pipeline did not curate directions.

1. succinyl-CoA:acetoacetate CoA-transferase, EC 2.8.3.5
   acetoacetate + succinyl-CoA(5-) <=> acetoacetyl-CoA(4-) + succinate(2-)  (intracellular)
   Genes: KPN_02053 or KPN_02054

2. Acetyl-CoA:acetyl-CoA C-acetyltransferase, EC 2.3.1.16, 2.3.1.9
   CoA + acetoacetyl-CoA(4-) <=> 2 acetyl-CoA(4-)  (intracellular)
   Genes: KPN_01693 or KPN_02055 or KPN_03268

3. acetyl-CoA:propanoyl-CoA 2-C-acetyltransferase, EC 2.3.1.16, 2.3.1.9
   CoA + 2-methylacetoacetyl-CoA(4-) <=> acetyl-CoA(4-) + propionyl-CoA(4-)  (intracellular)
   Genes: KPN_02724 or KPN_04339

4. (S)-Methylmalonate semialdehyde:NAD+ oxidoreductase (CoA-propanoylating), EC 1.2.1.27
   CoA + NAD(+) + (S)-methylmalonate semialdehyde <=> NADH(2-) + CO(2) + propionyl-CoA(4-)  (intracellular)
   Genes: KPN_04670

5. R07603, EC 1.2.4.4
   2 H(+) + (S)-3-methyl-2-oxovalerate + Thiamine diphosphate <=> CO(2) + 2-Methyl-1-hydroxybutyl-TPP  (intracellular)
   Genes: KPN_00120

6. R07604, EC 1.2.4.4
   H(+) + [Dihydrolipoyllysine-residue (2-methylpropanoyl)transferase] S-(2-methylbutanoyl)dihydrolipoyllysine + Thiamine diphosphate <=> 2-Methyl-1-hydroxybutyl-TPP + Enzyme N6-(lipoyl)lysine  (intracellular)
   Genes: KPN_00120

7. enzyme N6-(dihydrolipoyl)lysine:NAD+ oxidoreductase, EC 1.8.1.4
   H(+) + NADH(2-) + Enzyme N6-(lipoyl)lysine <=> dihydrolipoylprotein + NAD(+)  (intracellular)
   Genes: KPN_00120 or KPN_00732 or KPN_00733 or KPN_00118 or KPN_00119

8. (S)-2-methylbutanoyl-CoA:enzyme N6-(dihydrolipoyl)lysine S-(2-methylbutanoyl)transferase, EC 2.3.1.168
   dihydrolipoylprotein + 2-methylbutanoyl-CoA <=> CoA + [Dihydrolipoyllysine-residue (2-methylpropanoyl)transferase] S-(2-methylbutanoyl)dihydrolipoyllysine  (intracellular)
   Genes: KPN_00120

9. 3-Hydroxy-2-methylpropanoate:NAD+ oxidoreductase, EC 1.1.1.31, 1.1.1.35
   3-hydroxy-2-isobutyrate + NAD(+) <=> H(+) + NADH(2-) + (S)-methylmalonate semialdehyde  (intracellular)
   Genes: KPN_02723 or KPN_04340 or KPN_01687

10. (S)-Methylmalonate semialdehyde:NAD+ oxidoreductase, EC 1.2.1.3
   H2O + NAD(+) + (S)-methylmalonate semialdehyde <=> 2 H(+) + NADH(2-) + methylmalonate(2-)  (intracellular)
   Genes: KPN_02991

11. (2S,3S)-3-hydroxy-2-methylbutanoyl-CoA:NAD+ oxidoreductase, EC 1.1.1.178, 1.1.1.35
   H(+) + NADH(2-) + 2-methylacetoacetyl-CoA(4-) <=> (2S,3S)-3-hydroxy-2-methylbutanoyl-CoA(4-) + NAD(+)  (intracellular)
   Genes: KPN_02723 or KPN_04340

12. (2S,3S)-3-Hydroxy-2-methylbutanoyl-CoA hydro-liase, EC 4.2.1.17
   H2O + 2-methylbut-2-enoyl-CoA <=> (2S,3S)-3-hydroxy-2-methylbutanoyl-CoA(4-)  (intracellular)
   Genes: KPN_01474 or KPN_02723 or KPN_04340

13. L-leucine:NAD+ oxidoreductase (deaminating), EC 1.4.1.9
   H(+) + NADH(2-) + NH4(+) + 4-methyl-2-oxopentanoate <=> L-leucine zwitterion + H2O + NAD(+)  (intracellular)
   Genes: KPN_04269

14. L-Leucine:2-oxoglutarate aminotransferase, EC 2.6.1.42, 2.6.1.6, 2.6.1.67
   4-methyl-2-oxopentanoate + L-glutamate <=> L-leucine zwitterion + 2-oxoglutarate  (intracellular)
   Genes: KPN_04269

15. L-Valine:2-oxoglutarate aminotransferase, EC 2.6.1.42, 2.6.1.6
   3-methyl-2-oxobutanoate + L-glutamate <=> L-valine zwitterion + 2-oxoglutarate  (intracellular)
   Genes: KPN_04269 or KPN_02680 or KPN_03936

16. L-Isoleucine:2-oxoglutarate aminotransferase, EC 2.6.1.42, 2.6.1.67
   2-oxoglutarate + L-isoleucine zwitterion <=> (S)-3-methyl-2-oxovalerate + L-glutamate  (intracellular)
   Genes: KPN_04269

17. L-Isoleucine:oxygen oxidoreductase (deaminating), EC 1.4.3.2
   H2O + L-isoleucine zwitterion + dioxygen <=> NH4(+) + hydrogen peroxide + (S)-3-methyl-2-oxovalerate  (intracellular)
   Genes: KPN_04269

18. L-Valine:NAD+ oxidoreductase(deaminating), EC 1.4.1.23, 1.4.1.9
   H(+) + NADH(2-) + NH4(+) + 3-methyl-2-oxobutanoate <=> L-valine zwitterion + H2O + NAD(+)  (intracellular)
   Genes: KPN_02680 or KPN_03936 or KPN_04269

19. L-3-amino-isobutanoate:2-oxoglutarate aminotransferase, EC 2.6.1.22
   2-oxoglutarate + (S)-3-aminoisobutyric acid zwitterion <=> L-glutamate + (S)-methylmalonate semialdehyde  (intracellular)
   Genes: KPN_00255

20. 3-Hydroxyisopentyl-CoA hydro-lyase, EC 4.2.1.17
   H2O + 3-methylbut-2-enoyl-CoA <=> 3-hydroxyisovaleryl-CoA  (intracellular)
   Genes: KPN_01474 or KPN_02723 or KPN_04340

21. (S)-3-Hydroxyisobutyryl-CoA hydro-lyase, EC 4.2.1.17
   H2O + methacrylyl-CoA <=> (S)-3-hydroxyisobutyryl-CoA  (intracellular)
   Genes: KPN_01474 or KPN_02723 or KPN_04340